76859.52 (emmamglass/PATHGENN): Taurine and hypotaurine metabolism
Organism: Fusobacterium animalis
5 reactions and 8 genes.
The model file names no subsystems; reactions are grouped by the subsystem or pathway that their identifiers have in BiGG, VMH, KEGG or MetaCyc, so a group may be only a fragment of its pathway.
Identifiers like rtg:NCTC13098_06494 are KEGG genes, often of other species, which seem to stand in for this genome's matching genes.

reaction | equation | compartment | EC | gene rule | PMID
Acetyl-Coa:Phosphate Acetyltransferase | Phosphate + Acetyl-CoA ⇌ Acetylphosphate + CoA | cytosol | 2.3.1.8 | rtg:NCTC13098_06494 or fne:FSDG_00803 or fne:FSDG_02012 | -
Acetate Kinase (Ec:2.7.2.1) | ATP + Acetate ⇌ ADP + Acetylphosphate | cytosol | 2.7.2.1, 2.7.2.15 | fus:HMPREF0409_00444 | -
3-Sulfino-L-alanine carboxy-lyase | H+ + 3-Sulfinoalanine → Hypotaurine + CO2 | cytosol | 4.1.1.15, 4.1.1.29 | fus:HMPREF0409_00729 | -
3-Sulfo-L-Alanine Carboxy-Lyase (Taurine-Forming) | H+ + L-Cysteate → CO2 + Taurine | cytosol | 4.1.1.-, 4.1.1.15, 4.1.1.29 | fus:HMPREF0409_00729 | -
(5-L-Glutamyl)-Peptide:Taurine 5-Glutamyltransferase | Taurine + (5-L-Glutamyl)-peptide ⇌ 5-Glutamyl-taurine + Peptide | cytosol | 2.3.2.2 | hpaz:K756_11830 or fnu:FN0941 or fnt:HMPREF0405_00895 | -